AGORA2 Bacillus atrophaeus ATCC 49822 2: Squalene and cholesterol synthesis
Organism: Bacillus atrophaeus ATCC 49822 2
5 reactions and 6 genes.

1. Diphosphomevalonate Decarboxylase, Cytosol (DPMVDc)
   (R)-5-Diphosphomevalonate + ATP -> ADP + CO2 + Isopentenyl diphosphate + phosphate  (cytosol)
   Genes: WP_003327735.1

2. Isopentenyl-Diphosphate D-Isomerase (IPDDI), EC 5.3.3.2
   Isopentenyl diphosphate <-> Dimethylallyl diphosphate  (cytosol)
   Genes: BATR8222_RS05680

3. (2E,6E)-farnesyl-diphosphate diphosphate-lyase(alpha-farnesene-forming) (FDPDPL)
   Farnesyl diphosphate <-> alpha-Farnesene + Diphosphate  (cytosol)
   Genes: BATR8222_RS05765 or WP_004429762.1

4. Hydroxymethylglutaryl CoA synthase (HMGCOAS), EC 2.3.3.10
   CoA + H+ + Hydroxymethylglutaryl-CoA <-> Acetoacetyl-CoA + Acetyl-CoA + H2O  (cytosol)
   Genes: BATR8222_RS00765

5. Mevalonate Kinase (ATP) Cytosol (MEVK1c)
   ATP + (R)-mevalonate -> (R)-5-phosphonatomevalonate(3-) + ADP + H+  (cytosol)
   Genes: BATR8222_RS13540

Genes: WP_003327735.1, BATR8222_RS05765, WP_004429762.1, BATR8222_RS00765, BATR8222_RS05680, BATR8222_RS13540